Reactions with no subsystem in Thiolapillus brandeum (part 1 of 2)
Subsystem of KBase model GCF_000828615.1, a genome-scale metabolic model of Thiolapillus brandeum. It holds 217 reactions and 189 genes.

1. FACOAL160(ISO), EC 6.2.1.3
   ATP + CoA + fa6 => PPi + AMP + fa6coa  (cytosol)
   Genes: TBH_RS12975 and TBH_RS11845 and TBH_RS06415 and TBH_RS09050 and TBH_RS02435

2. isohexadecanoyl-1-acylglycerol-3-phosphate O-acyltransferase, EC 2.3.1.51
   fa6coa + 1-isohexadecanoyl-sn-glycerol 3-phosphate => CoA + H+ + 1,2-diisohexadecanoyl-sn-glycerol 3-phosphate  (cytosol)
   Genes: TBH_RS09525 and TBH_RS02785 and TBH_RS00025

3. isohexadecanoyl-phosphatidate cytidylyltransferase, EC 2.7.7.41
   CTP + 1,2-diisohexadecanoyl-sn-glycerol 3-phosphate <=> PPi + H+ + CDP-1,2-diisohexadecanoylglycerol  (cytosol)
   Genes: TBH_RS05950

4. isohexadecanoyl-CDPdiacylglycerol-serine O-phosphatidyltransferase, EC 2.7.8.8
   L-Serine + CDP-1,2-diisohexadecanoylglycerol => CMP + 2 H+ + Diisohexadecanoylphosphatidylserine  (cytosol)
   Genes: TBH_RS09455

5. isohexadecanoyl-phosphatidylserine decarboxylase, EC 4.1.1.65
   2 H+ + Diisohexadecanoylphosphatidylserine <=> CO2 + Diisohexadecanoylphosphatidylethanolamine  (cytosol)
   Genes: TBH_RS03370

6. isohexadecanoyl-CDPdiacylglycerol:sn-glycerol-3-phosphate 3-phosphatidyltransferase, EC 2.7.8.5
   Glycerol-3-phosphate + CDP-1,2-diisohexadecanoylglycerol <=> CMP + Diisohexadecanoylphosphatidylglycerophosphate  (cytosol)
   Genes: TBH_RS11790 and TBH_RS04495

7. isohexadecanoyl-Phosphatidylglycerophosphate phosphohydrolase, EC 3.1.3.27
   H2O + Diisohexadecanoylphosphatidylglycerophosphate => Phosphate + H+ + Diisohexadecanoylphosphatidylglycerol  (cytosol)
   Genes: TBH_RS04345

8. isohexadecanoyl-cardiolipin synthase
   2 Diisohexadecanoylphosphatidylglycerol <=> Glycerol + Isohexadecanoylcardiolipin (B. subtilis)  (cytosol)
   Genes: TBH_RS08800 and TBH_RS08805 and TBH_RS09125

9. stearoyl-cardiolipin synthase
   2 Phosphatidylglycerol dioctadecanoyl <=> Glycerol + Stearoylcardiolipin (B. subtilis)  (cytosol)
   Genes: TBH_RS08800 and TBH_RS08805 and TBH_RS09125

10. isoheptadecanoyl-cardiolipin synthase
   2 Diisoheptadecanoylphosphatidylglycerol <=> Glycerol + Isoheptadecanoylcardiolipin (B. subtilis)  (cytosol)
   Genes: TBH_RS08800 and TBH_RS08805 and TBH_RS09125

11. anteisoheptadecanoyl-cardiolipin synthase
   2 Dianteisoheptadecanoylphosphatidylglycerol <=> Glycerol + Anteisoheptadecanoylcardiolipin (B. subtilis)  (cytosol)
   Genes: TBH_RS08800 and TBH_RS08805 and TBH_RS09125

12. myristoyl-cardiolipin synthase
   2 Phosphatidylglycerol ditetradecanoyl <=> Glycerol + Myristoylcardiolipin (B. subtilis)  (cytosol)
   Genes: TBH_RS08800 and TBH_RS08805 and TBH_RS09125

13. isopentadecanoyl-cardiolipin synthase
   2 Diisopentadecanoylphosphatidylglycerol <=> Glycerol + Isopentadecanoylcardiolipin (B. subtilis)  (cytosol)
   Genes: TBH_RS08800 and TBH_RS08805 and TBH_RS09125

14. palmitoyl-cardiolipin synthase
   2 Phosphatidylglycerol dihexadecanoyl <=> Glycerol + Palmitoylcardiolipin (B. subtilis)  (cytosol)
   Genes: TBH_RS08800 and TBH_RS08805 and TBH_RS09125

15. isotetradecanoyl-cardiolipin synthase
   2 Diisotetradecanoylphosphatidylglycerol <=> Glycerol + Isotetradecanoylcardiolipin (B. subtilis)  (cytosol)
   Genes: TBH_RS08800 and TBH_RS08805 and TBH_RS09125

16. anteisopentadecanoyl-cardiolipin synthase
   2 Dianteisopentadecanoylphosphatidylglycerol <=> Glycerol + Anteisopentadecanoylcardiolipin (B. subtilis)  (cytosol)
   Genes: TBH_RS08800 and TBH_RS08805 and TBH_RS09125

17. GramNegativeBiomass auto biomass
   35.5403 H2O + 40.1102 ATP + 0.00309647 NAD + 0.00309647 NADP + 0.00309647 CoA + 0.00309647 FAD + 0.00309647 Pyridoxal phosphate + 0.00309647 S-Adenosyl-L-methionine + 0.219088 L-Glutamate + 0.00309647 Heme + 0.00309647 Mn2+ + 0.50987 Glycine + 0.00309647 Zn2+ + 0.427934 L-Alanine + 0.135407 GTP + 0.285438 L-Lysine + 0.200831 L-Aspartate + 0.00309647 GSH + 0.00309647 Sulfate + 0.246697 L-Arginine + 0.0841036 CTP + 0.219088 L-Glutamine + 0.179456 L-Serine + 0.00309647 TPP + 0.00309647 Cu2+ + 0.127801 L-Methionine + 0.0908319 UTP + 0.00309647 Ca2+ + 0.0472019 L-Tryptophan + 0.154519 L-Phenylalanine + 0.120677 L-Tyrosine + 0.0761465 L-Cysteine + 0.00309647 Tetrahydrofolate + 0.00309647 Cl- + 0.375389 L-Leucine + 0.0140332 dATP + 0.00309647 Putrescine + 0.0792636 L-Histidine + 0.184355 L-Proline + 0.200831 L-Asparagine + 0.00309647 Co2+ + 0.352233 L-Valine + 0.211073 L-Threonine + 0.00309647 Calomide + 0.00309647 10-Formyltetrahydrofolate + 0.00309647 K+ + 0.00309647 Riboflavin + 0.0180061 dGTP + 0.00309647 Mg + 0.00309647 Spermidine + 0.241799 L-Isoleucine + 0.00309647 5-Methyltetrahydrofolate + 0.0180061 dCTP + 0.0140332 TTP + 0.00309647 Siroheme + 0.0250106 Bactoprenyl diphosphate + 0.00309647 Fe2+ + 0.00309647 fe3 + 0.00309647 ACP + 0.00309647 2-Demethylmenaquinone 8 + 0.0250106 core oligosaccharide lipid A + 0.00309647 Menaquinone 8 + 0.010648 phosphatidylethanolamine dioctadecanoyl + 0.010648 Phosphatidylglycerol dioctadecanoyl + 0.00309647 Ubiquinone-8 + 0.0250106 Peptidoglycan polymer (n subunits) + 0.010648 Diisoheptadecanoylphosphatidylethanolamine + 0.010648 Dianteisoheptadecanoylphosphatidylethanolamine + 0.010648 Diisoheptadecanoylphosphatidylglycerol + 0.010648 Dianteisoheptadecanoylphosphatidylglycerol + 0.010648 Stearoylcardiolipin (B. subtilis) + 0.010648 Isoheptadecanoylcardiolipin (B. subtilis) + 0.010648 Anteisoheptadecanoylcardiolipin (B. subtilis) + Protein biosynthesis + DNA replication + RNA transcription => 40 ADP + 39.9969 Phosphate + 0.484597 PPi + 40 H+ + 0.00309647 Dimethylbenzimidazole + 0.00309647 Cobinamide + Biomass + 0.00309647 apo-ACP + 0.0250106 Peptidoglycan polymer (n-1 subunits)  (cytosol)

18. Teichoic acid (glucose substituted) export, EC 3.6.3.40
   Prenol-45n teichoic acid-glucose substituted + Peptidoglycan polymer (n-1 subunits) <=> H+ + Undecaprenylphosphate + glycerol teichoic acid (n=45), linked, glucose substituted  (cytosol)
   Genes: TBH_RS02550 and TBH_RS06880

19. Teichoic acid (unsubstituted) export, EC 3.6.3.40
   Prenol-45n teichoic acid + Peptidoglycan polymer (n-1 subunits) <=> H+ + Undecaprenylphosphate + glycerol teichoic acid (n=45), linked, unsubstituted  (cytosol)
   Genes: TBH_RS02550 and TBH_RS06880

20. Teichoic acid (D-alanine substituted) export, EC 3.6.3.40
   Prenol-45n teichoic acid-alanine substituted + Peptidoglycan polymer (n-1 subunits) <=> H+ + Undecaprenylphosphate + glycerol teichoic acid (n=45), linked, D-ala substituted  (cytosol)
   Genes: TBH_RS02550 and TBH_RS06880

21. Peptidoglycan subunit synthesis
   Undecaprenyl-diphospho-N-acetylmuramoyl--N-acetylglucosamine-L-ala-D-glu-meso-2-6-diaminopimeloyl-D-ala-D-ala + Peptidoglycan polymer (n-1 subunits) <=> Bactoprenyl diphosphate + Peptidoglycan polymer (n subunits)  (cytosol)
   Genes: TBH_RS10820 and TBH_RS00845

22. isohexadecanoyl-Diacylglycerol kinase, EC 2.7.1.107
   ATP + 1,2-Diisohexadecanoyl-sn-glycerol <=> ADP + 1,2-diisohexadecanoyl-sn-glycerol 3-phosphate  (cytosol)
   Genes: TBH_RS00690

23. isohexadecanoyl-glycerol-3-phosphate O-acyltransferase, EC 2.3.1.15
   Glycerol-3-phosphate + fa6coa => CoA + 1-isohexadecanoyl-sn-glycerol 3-phosphate  (cytosol)
   Genes: TBH_RS10665 and TBH_RS07350

24. 14-methyl-pentadecanoyl-ACP:[acyl-carrier-protein] transferase, EC 2.3.1.0
   CoA + 2 H+ + 14-methyl-pentadecanoyl-ACP <=> fa6coa + ACP  (cytosol)
   Genes: TBH_RS07360

25. [Acyl-carrier-protein] acetyltransferase
   CoA + Myristoyl-ACP <=> Myristoyl-CoA + ACP  (cytosol)
   Genes: TBH_RS07360

26. myristoyl-glycerol-3-phosphate O-acyltransferase, EC 2.3.1.15
   Glycerol-3-phosphate + Myristoyl-CoA => CoA + 1-tetradecanoyl-sn-glycerol 3-phosphate  (cytosol)
   Genes: TBH_RS10665 and TBH_RS07350

27. myristoyl-1-acylglycerol-3-phosphate O-acyltransferase, EC 2.3.1.51
   H+ + Myristoyl-CoA + 1-tetradecanoyl-sn-glycerol 3-phosphate => CoA + 1,2-ditetradecanoyl-sn-glycerol 3-phosphate  (cytosol)
   Genes: TBH_RS09525 and TBH_RS02785 and TBH_RS00025

28. stearyl-ACP:[acyl-carrier-protein] transferase, EC 2.3.1.3
   CoA + H+ + Octodecanoyl-ACP <=> strcoa + ACP  (cytosol)
   Genes: TBH_RS07360

29. stearoyl-1-acylglycerol-3-phosphate O-acyltransferase, EC 2.3.1.51
   H+ + strcoa + 1-octadecanoyl-sn-glycerol 3-phosphate => CoA + 1,2-dioctadecanoyl-sn-glycerol 3-phosphate  (cytosol)
   Genes: TBH_RS09525 and TBH_RS02785 and TBH_RS00025

30. 13-methyl-tetra-decanoyl-ACP:[acyl-carrier-protein] transferase, EC 2.3.1.0
   CoA + 2 H+ + 13-methyl-tetra-decanoyl-ACP <=> fa3coa + ACP  (cytosol)
   Genes: TBH_RS07360

31. isopentadecanoyl-glycerol-3-phosphate O-acyltransferase, EC 2.3.1.15
   Glycerol-3-phosphate + fa3coa => CoA + 1-isopentadecanoyl-sn-glycerol 3-phosphate  (cytosol)
   Genes: TBH_RS10665 and TBH_RS07350

32. isopentadecanoyl-1-acylglycerol-3-phosphate O-acyltransferase, EC 2.3.1.51
   fa3coa + 1-isopentadecanoyl-sn-glycerol 3-phosphate => CoA + H+ + 1,2-diisopentadecanoyl-sn-glycerol 3-phosphate  (cytosol)
   Genes: TBH_RS09525 and TBH_RS02785 and TBH_RS00025

33. isopentadecanoyl-Diacylglycerol kinase, EC 2.7.1.107
   ATP + 1,2-Diisopentadecanoyl-sn-glycerol <=> ADP + 1,2-diisopentadecanoyl-sn-glycerol 3-phosphate  (cytosol)
   Genes: TBH_RS00690

34. isopentadecanoyl-phosphatidate cytidylyltransferase, EC 2.7.7.41
   CTP + 1,2-diisopentadecanoyl-sn-glycerol 3-phosphate <=> PPi + H+ + CDP-1,2-diisopentadecanoylglycerol  (cytosol)
   Genes: TBH_RS05950

35. isopentadecanoyl-CDPdiacylglycerol:sn-glycerol-3-phosphate 3-phosphatidyltransferase, EC 2.7.8.5
   Glycerol-3-phosphate + CDP-1,2-diisopentadecanoylglycerol <=> CMP + Diisopentadecanoylphosphatidylglycerophosphate  (cytosol)
   Genes: TBH_RS11790 and TBH_RS04495

36. isopentadecanoyl-Phosphatidylglycerophosphate phosphohydrolase, EC 3.1.3.27
   H2O + Diisopentadecanoylphosphatidylglycerophosphate => Phosphate + H+ + Diisopentadecanoylphosphatidylglycerol  (cytosol)
   Genes: TBH_RS04345

37. isopentadecanoyl-CDPdiacylglycerol-serine O-phosphatidyltransferase, EC 2.7.8.8
   L-Serine + CDP-1,2-diisopentadecanoylglycerol => CMP + 2 H+ + Diisopentadecanoylphosphatidylserine  (cytosol)
   Genes: TBH_RS09455

38. isopentadecanoyl-phosphatidylserine decarboxylase, EC 4.1.1.65
   2 H+ + Diisopentadecanoylphosphatidylserine <=> CO2 + Diisopentadecanoylphosphatidylethanolamine  (cytosol)
   Genes: TBH_RS03370

39. 2-methylbutanoyl-CoA:[acyl-carrier-protein] transferase, EC 2.3.1.0
   2-Methylbutyryl-CoA + ACP <=> CoA + H+ + 2-methylbutyryl-ACP  (cytosol)
   Genes: TBH_RS07360

40. 4-methyl-3-oxo-hexanoyl-ACP:malonyl-[acyl-carrier-protein] C-acyltransferase (decarboxylating), EC 2.3.1.0
   Malonyl-acyl-carrierprotein- + 2-methylbutyryl-ACP => CO2 + ACP + 4-methyl-3-oxo-hexanoyl-ACP  (cytosol)
   Genes: TBH_RS07355 and TBH_RS07380

41. 2-methylpropionyl-CoA:[acyl-carrier-protein] transferase, EC 2.3.1.0
   Isobutyryl-CoA + ACP <=> CoA + H+ + isobutyryl-ACP  (cytosol)
   Genes: TBH_RS07360

42. 2-methylpropionyl-ACP:malonyl-[acyl-carrier-protein] C-acyltransferase (decarboxylating), EC 2.3.1.0
   Malonyl-acyl-carrierprotein- + isobutyryl-ACP => CO2 + ACP + 4-methyl-3-oxo-pentanoyl-ACP  (cytosol)
   Genes: TBH_RS07355 and TBH_RS07380

43. 14-methyl-hexa-decanoyl-ACP:[acyl-carrier-protein] transferase, EC 2.3.1.0
   CoA + 2 H+ + 14-methyl-hexa-decanoyl-ACP <=> fa12coa + ACP  (cytosol)
   Genes: TBH_RS07360

44. anteisoheptadecanoyl-1-acylglycerol-3-phosphate O-acyltransferase, EC 2.3.1.51
   fa12coa + 1-anteisoheptadecanoyl-sn-glycerol 3-phosphate => CoA + H+ + 1,2-dianteisoheptadecanoyl-sn-glycerol 3-phosphate  (cytosol)
   Genes: TBH_RS09525 and TBH_RS02785 and TBH_RS00025

45. anteisoheptadecanoyl-Diacylglycerol kinase, EC 2.7.1.107
   ATP + 1,2-Dianteisoheptadecanoyl-sn-glycerol <=> ADP + 1,2-dianteisoheptadecanoyl-sn-glycerol 3-phosphate  (cytosol)
   Genes: TBH_RS00690

46. anteisoheptadecanoyl-phosphatidate cytidylyltransferase, EC 2.7.7.41
   CTP + 1,2-dianteisoheptadecanoyl-sn-glycerol 3-phosphate <=> PPi + H+ + CDP-1,2-dianteisoheptadecanoylglycerol  (cytosol)
   Genes: TBH_RS05950

47. anteisoheptadecanoyl-CDPdiacylglycerol-serine O-phosphatidyltransferase, EC 2.7.8.8
   L-Serine + CDP-1,2-dianteisoheptadecanoylglycerol => CMP + 2 H+ + Dianteisoheptadecanoylphosphatidylserine  (cytosol)
   Genes: TBH_RS09455

48. anteisoheptadecanoyl-phosphatidylserine decarboxylase, EC 4.1.1.65
   2 H+ + Dianteisoheptadecanoylphosphatidylserine <=> CO2 + Dianteisoheptadecanoylphosphatidylethanolamine  (cytosol)
   Genes: TBH_RS03370

49. anteisoheptadecanoyl-CDPdiacylglycerol:sn-glycerol-3-phosphate 3-phosphatidyltransferase, EC 2.7.8.5
   Glycerol-3-phosphate + CDP-1,2-dianteisoheptadecanoylglycerol <=> CMP + Dianteisoheptadecanoylphosphatidylglycerophosphate  (cytosol)
   Genes: TBH_RS11790 and TBH_RS04495

50. anteisoheptadecanoyl-Phosphatidylglycerophosphate phosphohydrolase, EC 3.1.3.27
   H2O + Dianteisoheptadecanoylphosphatidylglycerophosphate => Phosphate + H+ + Dianteisoheptadecanoylphosphatidylglycerol  (cytosol)
   Genes: TBH_RS04345

51. anteisoheptadecanoyl-glycerol-3-phosphate O-acyltransferase, EC 2.3.1.15
   Glycerol-3-phosphate + fa12coa => CoA + 1-anteisoheptadecanoyl-sn-glycerol 3-phosphate  (cytosol)
   Genes: TBH_RS10665 and TBH_RS07350

52. 12-methyl-tetra-decanoyl-ACP:[acyl-carrier-protein] transferase, EC 2.3.1.0
   CoA + 2 H+ + 12-methyl-tetra-decanoyl-ACP <=> fa4coa + ACP  (cytosol)
   Genes: TBH_RS07360

53. anteisopentadecanoyl-glycerol-3-phosphate O-acyltransferase, EC 2.3.1.15
   Glycerol-3-phosphate + fa4coa => CoA + 1-anteisopentadecanoyl-sn-glycerol 3-phosphate  (cytosol)
   Genes: TBH_RS10665 and TBH_RS07350

54. anteisopentadecanoyl-1-acylglycerol-3-phosphate O-acyltransferase, EC 2.3.1.51
   fa4coa + 1-anteisopentadecanoyl-sn-glycerol 3-phosphate => CoA + H+ + 1,2-dianteisopentadecanoyl-sn-glycerol 3-phosphate  (cytosol)
   Genes: TBH_RS09525 and TBH_RS02785 and TBH_RS00025

55. anteisopentadecanoyl-phosphatidate cytidylyltransferase, EC 2.7.7.41
   CTP + 1,2-dianteisopentadecanoyl-sn-glycerol 3-phosphate <=> PPi + H+ + CDP-1,2-dianteisopentadecanoylglycerol  (cytosol)
   Genes: TBH_RS05950

56. anteisopentadecanoyl-CDPdiacylglycerol-serine O-phosphatidyltransferase, EC 2.7.8.8
   L-Serine + CDP-1,2-dianteisopentadecanoylglycerol => CMP + 2 H+ + Dianteisopentadecanoylphosphatidylserine  (cytosol)
   Genes: TBH_RS09455

57. anteisopentadecanoyl-phosphatidylserine decarboxylase, EC 4.1.1.65
   2 H+ + Dianteisopentadecanoylphosphatidylserine <=> CO2 + Dianteisopentadecanoylphosphatidylethanolamine  (cytosol)
   Genes: TBH_RS03370

58. anteisopentadecanoyl-CDPdiacylglycerol:sn-glycerol-3-phosphate 3-phosphatidyltransferase, EC 2.7.8.5
   Glycerol-3-phosphate + CDP-1,2-dianteisopentadecanoylglycerol <=> CMP + Dianteisopentadecanoylphosphatidylglycerophosphate  (cytosol)
   Genes: TBH_RS11790 and TBH_RS04495

59. anteisopentadecanoyl-Phosphatidylglycerophosphate phosphohydrolase, EC 3.1.3.27
   H2O + Dianteisopentadecanoylphosphatidylglycerophosphate => Phosphate + H+ + Dianteisopentadecanoylphosphatidylglycerol  (cytosol)
   Genes: TBH_RS04345

60. anteisopentadecanoyl-Diacylglycerol kinase, EC 2.7.1.107
   ATP + 1,2-Dianteisopentadecanoyl-sn-glycerol <=> ADP + 1,2-dianteisopentadecanoyl-sn-glycerol 3-phosphate  (cytosol)
   Genes: TBH_RS00690

61. 12-methyl-tridecanoyl-ACP:[acyl-carrier-protein] transferase, EC 2.3.1.0
   CoA + 2 H+ + 12-methyl-tridecanoyl-ACP <=> fa1coa + ACP  (cytosol)
   Genes: TBH_RS07360

62. isotetradecanoyl-1-acylglycerol-3-phosphate O-acyltransferase, EC 2.3.1.51
   fa1coa + 1-isotetradecanoyl-sn-glycerol 3-phosphate => CoA + H+ + 1,2-diisotetradecanoyl-sn-glycerol 3-phosphate  (cytosol)
   Genes: TBH_RS09525 and TBH_RS02785 and TBH_RS00025

63. isotetradecanoyl-phosphatidate cytidylyltransferase, EC 2.7.7.41
   CTP + 1,2-diisotetradecanoyl-sn-glycerol 3-phosphate <=> PPi + H+ + CDP-1,2-diisotetradecanoylglycerol  (cytosol)
   Genes: TBH_RS05950

64. isotetradecanoyl-CDPdiacylglycerol-serine O-phosphatidyltransferase, EC 2.7.8.8
   L-Serine + CDP-1,2-diisotetradecanoylglycerol => CMP + 2 H+ + Diisotetradecanoylphosphatidylserine  (cytosol)
   Genes: TBH_RS09455

65. isotetradecanoyl-phosphatidylserine decarboxylase, EC 4.1.1.65
   2 H+ + Diisotetradecanoylphosphatidylserine <=> CO2 + Diisotetradecanoylphosphatidylethanolamine  (cytosol)
   Genes: TBH_RS03370

66. isotetradecanoyl-CDPdiacylglycerol:sn-glycerol-3-phosphate 3-phosphatidyltransferase, EC 2.7.8.5
   Glycerol-3-phosphate + CDP-1,2-diisotetradecanoylglycerol <=> CMP + Diisotetradecanoylphosphatidylglycerophosphate  (cytosol)
   Genes: TBH_RS11790 and TBH_RS04495

67. isotetradecanoyl-Phosphatidylglycerophosphate phosphohydrolase, EC 3.1.3.27
   H2O + Diisotetradecanoylphosphatidylglycerophosphate => Phosphate + H+ + Diisotetradecanoylphosphatidylglycerol  (cytosol)
   Genes: TBH_RS04345

68. isotetradecanoyl-Diacylglycerol kinase, EC 2.7.1.107
   ATP + 1,2-Diisotetradecanoyl-sn-glycerol <=> ADP + 1,2-diisotetradecanoyl-sn-glycerol 3-phosphate  (cytosol)
   Genes: TBH_RS00690

69. isotetradecanoyl-glycerol-3-phosphate O-acyltransferase, EC 2.3.1.15
   Glycerol-3-phosphate + fa1coa => CoA + 1-isotetradecanoyl-sn-glycerol 3-phosphate  (cytosol)
   Genes: TBH_RS10665 and TBH_RS07350

70. 15-methyl-hexa-decanoyl-ACP:[acyl-carrier-protein] transferase, EC 2.3.1.0
   CoA + 2 H+ + 15-methyl-hexa-decanoyl-ACP <=> fa11coa + ACP  (cytosol)
   Genes: TBH_RS07360

71. isoheptadecanoyl-glycerol-3-phosphate O-acyltransferase, EC 2.3.1.15
   Glycerol-3-phosphate + fa11coa => CoA + 1-isoheptadecanoyl-sn-glycerol 3-phosphate  (cytosol)
   Genes: TBH_RS10665 and TBH_RS07350

72. isoheptadecanoyl-1-acylglycerol-3-phosphate O-acyltransferase, EC 2.3.1.51
   fa11coa + 1-isoheptadecanoyl-sn-glycerol 3-phosphate => CoA + H+ + 1,2-diisoheptadecanoyl-sn-glycerol 3-phosphate  (cytosol)
   Genes: TBH_RS09525 and TBH_RS02785 and TBH_RS00025

73. isoheptadecanoyl-Diacylglycerol kinase, EC 2.7.1.107
   ATP + 1,2-Diisoheptadecanoyl-sn-glycerol <=> ADP + 1,2-diisoheptadecanoyl-sn-glycerol 3-phosphate  (cytosol)
   Genes: TBH_RS00690

74. isoheptadecanoyl-phosphatidate cytidylyltransferase, EC 2.7.7.41
   CTP + 1,2-diisoheptadecanoyl-sn-glycerol 3-phosphate <=> PPi + H+ + CDP-1,2-diisoheptadecanoylglycerol  (cytosol)
   Genes: TBH_RS05950

75. isoheptadecanoyl-CDPdiacylglycerol-serine O-phosphatidyltransferase, EC 2.7.8.8
   L-Serine + CDP-1,2-diisoheptadecanoylglycerol => CMP + 2 H+ + Diisoheptadecanoylphosphatidylserine  (cytosol)
   Genes: TBH_RS09455

76. isoheptadecanoyl-phosphatidylserine decarboxylase, EC 4.1.1.65
   2 H+ + Diisoheptadecanoylphosphatidylserine <=> CO2 + Diisoheptadecanoylphosphatidylethanolamine  (cytosol)
   Genes: TBH_RS03370

77. isoheptadecanoyl-CDPdiacylglycerol:sn-glycerol-3-phosphate 3-phosphatidyltransferase, EC 2.7.8.5
   Glycerol-3-phosphate + CDP-1,2-diisoheptadecanoylglycerol <=> CMP + Diisoheptadecanoylphosphatidylglycerophosphate  (cytosol)
   Genes: TBH_RS11790 and TBH_RS04495

78. isoheptadecanoyl-Phosphatidylglycerophosphate phosphohydrolase, EC 3.1.3.27
   H2O + Diisoheptadecanoylphosphatidylglycerophosphate => Phosphate + H+ + Diisoheptadecanoylphosphatidylglycerol  (cytosol)
   Genes: TBH_RS04345

79. 3-methylbutanoyl-CoA:[acyl-carrier-protein] transferase, EC 2.3.1.0
   Isovaleryl-CoA + ACP <=> CoA + H+ + isovaleryl-ACP  (cytosol)
   Genes: TBH_RS07360

80. 3-methylbutanoyl-ACP:malonyl-[acyl-carrier-protein] C-acyltransferase (decarboxylating), EC 2.3.1.0
   Malonyl-acyl-carrierprotein- + isovaleryl-ACP => CO2 + ACP + 5-methyl-3-oxo-hexanoyl-ACP  (cytosol)
   Genes: TBH_RS07355 and TBH_RS07380

81. 5-methyl-3-oxo-hexanoyl-ACP:NADP+ oxidoreductase, EC 1.1.1.0
   NADPH + H+ + 5-methyl-3-oxo-hexanoyl-ACP <=> NADP + 5-methyl-3-hydroxy-hexanoyl-ACP  (cytosol)
   Genes: TBH_RS07365 and TBH_RS04825 and TBH_RS05765 and TBH_RS04755

82. 5-methyl-3-hydroxy-hexanoyl-ACP hydro-lyase, EC 4.2.1.0
   5-methyl-3-hydroxy-hexanoyl-ACP => H2O + 5-methyl-trans-hex-2-enoyl-ACP  (cytosol)

83. 5-methyl-trans-hex-2-enoyl-ACP:NAD+ oxidoreductase (A-specific), EC 1.3.1.0
   NADH + H+ + 5-methyl-trans-hex-2-enoyl-ACP => NAD + 5-methyl-hexanoyl-ACP  (cytosol)
   Genes: TBH_RS03735

84. 5-methyl-hexanoyl-ACP:malonyl-[acyl-carrier-protein] C-acyltransferase (decarboxylating), EC 2.3.1.0
   Malonyl-acyl-carrierprotein- + 5-methyl-hexanoyl-ACP => CO2 + ACP + 7-methyl-3-oxo-octanoyl-ACP  (cytosol)
   Genes: TBH_RS07355 and TBH_RS07380

85. 7-methyl-3-oxo-octanoyl-ACP:NADP+ oxidoreductase, EC 1.1.1.0
   NADPH + H+ + 7-methyl-3-oxo-octanoyl-ACP <=> NADP + 7-methyl-3-hydroxy-octanoyl-ACP  (cytosol)
   Genes: TBH_RS07365 and TBH_RS04825 and TBH_RS05765 and TBH_RS04755

86. 7-methyl-3-hydroxy-octanoyl-ACP hydro-lyase, EC 4.2.1.0
   7-methyl-3-hydroxy-octanoyl-ACP => H2O + 7-methyl-trans-oct-2-enoyl-ACP  (cytosol)

87. 7-methyl-trans-oct-2-enoyl-ACP:NAD+ oxidoreductase (A-specific), EC 1.3.1.0
   NADH + H+ + 7-methyl-trans-oct-2-enoyl-ACP => NAD + 7-methyl-octanoyl-ACP  (cytosol)
   Genes: TBH_RS03735

88. 7-methyl-octanoyl-ACP:malonyl-[acyl-carrier-protein] C-acyltransferase (decarboxylating), EC 2.3.1.0
   Malonyl-acyl-carrierprotein- + 7-methyl-octanoyl-ACP => CO2 + ACP + 9-methyl-3-oxo-decanoyl-ACP  (cytosol)
   Genes: TBH_RS07355 and TBH_RS07380

89. 9-methyl-3-oxo-decanoyl-ACP:NADP+ oxidoreductase, EC 1.1.1.0
   NADPH + H+ + 9-methyl-3-oxo-decanoyl-ACP <=> NADP + 9-methyl-3-hydroxy-decanoyl-ACP  (cytosol)
   Genes: TBH_RS04825 and TBH_RS07365 and TBH_RS05765 and TBH_RS04755

90. 9-methyl-3-hydroxy-decanoyl-ACP hydro-lyase, EC 4.2.1.0
   9-methyl-3-hydroxy-decanoyl-ACP => H2O + 9-methyl-trans-dec-2-enoyl-ACP  (cytosol)

91. 9-methyl-trans-dec-2-enoyl-ACP:NAD+ oxidoreductase (A-specific), EC 1.3.1.0
   NADH + H+ + 9-methyl-trans-dec-2-enoyl-ACP => NAD + 9-methyl-decanoyl-ACP  (cytosol)
   Genes: TBH_RS03735

92. 9-methyl-decanoyl-ACP:malonyl-[acyl-carrier-protein] C-acyltransferase (decarboxylating), EC 2.3.1.0
   Malonyl-acyl-carrierprotein- + 9-methyl-decanoyl-ACP => CO2 + ACP + 11-methyl-3-oxo-dodecanoyl-ACP  (cytosol)
   Genes: TBH_RS07355 and TBH_RS07380

93. 11-methyl-3-oxo-dodecanoyl-ACP:NADP+ oxidoreductase, EC 1.1.1.0
   NADPH + H+ + 11-methyl-3-oxo-dodecanoyl-ACP <=> NADP + 11-methyl-3-hydroxy-dodecanoyl-ACP  (cytosol)
   Genes: TBH_RS07365 and TBH_RS04825 and TBH_RS05765 and TBH_RS04755

94. 11-methyl-3-hydroxy-dodecanoyl-ACP hydro-lyase, EC 4.2.1.0
   11-methyl-3-hydroxy-dodecanoyl-ACP => H2O + 11-methyl-trans-dodec-2-enoyl-ACP  (cytosol)

95. 11-methyl-trans-dodec-2-enoyl-ACP:NAD+ oxidoreductase (A-specific), EC 1.3.1.0
   NADH + H+ + 11-methyl-trans-dodec-2-enoyl-ACP => NAD + 11-methyl-dodecanoyl-ACP  (cytosol)
   Genes: TBH_RS03735

96. 11-methyl-dodecanoyl-ACP:malonyl-[acyl-carrier-protein] C-acyltransferase (decarboxylating), EC 2.3.1.0
   Malonyl-acyl-carrierprotein- + 11-methyl-dodecanoyl-ACP => CO2 + ACP + 13-methyl-3-oxo-tetra-decanoyl-ACP  (cytosol)
   Genes: TBH_RS07355 and TBH_RS07380

97. 13-methyl-3-oxo-tetra-decanoyl-ACP:NADP+ oxidoreductase, EC 1.1.1.0
   NADPH + H+ + 13-methyl-3-oxo-tetra-decanoyl-ACP <=> NADP + 13-methyl-3-hydroxy-tetra-decanoyl-ACP  (cytosol)
   Genes: TBH_RS04825 and TBH_RS07365 and TBH_RS05765 and TBH_RS04755

98. 13-methyl-3-hydroxy-tetra-decanoyl-ACP hydro-lyase, EC 4.2.1.0
   13-methyl-3-hydroxy-tetra-decanoyl-ACP => H2O + 13-methyl-trans-tetra-dec-2-enoyl-ACP  (cytosol)

99. 13-methyl-trans-tetra-dec-2-enoyl-ACP:NAD+ oxidoreductase (A-specific), EC 1.3.1.0
   NADH + H+ + 13-methyl-trans-tetra-dec-2-enoyl-ACP => NAD + 13-methyl-tetra-decanoyl-ACP  (cytosol)
   Genes: TBH_RS03735

100. 13-methyl-tetra-decanoyl-ACP:malonyl-[acyl-carrier-protein] C-acyltransferase (decarboxylating), EC 2.3.1.0
   Malonyl-acyl-carrierprotein- + 13-methyl-tetra-decanoyl-ACP => CO2 + ACP + 15-methyl-3-oxo-hexa-decanoyl-ACP  (cytosol)
   Genes: TBH_RS07355 and TBH_RS07380

101. 15-methyl-3-oxo-hexa-decanoyl-ACP:NADP+ oxidoreductase, EC 1.1.1.0
   NADPH + H+ + 15-methyl-3-oxo-hexa-decanoyl-ACP <=> NADP + 15-methyl-3-hydroxy-hexa-decanoyl-ACP  (cytosol)
   Genes: TBH_RS07365 and TBH_RS04825 and TBH_RS04755 and TBH_RS05765

102. 15-methyl-3-hydroxy-hexa-decanoyl-ACP hydro-lyase, EC 4.2.1.0
   15-methyl-3-hydroxy-hexa-decanoyl-ACP => H2O + 15-methyl-trans-hexa-dec-2-enoyl-ACP  (cytosol)

103. 15-methyl-trans-hexa-dec-2-enoyl-ACP:NAD+ oxidoreductase (A-specific), EC 1.3.1.0
   NADH + H+ + 15-methyl-trans-hexa-dec-2-enoyl-ACP => NAD + 15-methyl-hexa-decanoyl-ACP  (cytosol)
   Genes: TBH_RS03735

104. 4-methyl-3-oxo-pentanoyl-ACP:NADP+ oxidoreductase, EC 1.1.1.0
   NADPH + H+ + 4-methyl-3-oxo-pentanoyl-ACP <=> NADP + 4-methyl-3-hydroxy-pentanoyl-ACP  (cytosol)
   Genes: TBH_RS07365 and TBH_RS04825 and TBH_RS05765 and TBH_RS04755